SRR9206150.asm1 (Gibbons-Lab/2021_microbiome_course_data): Pyrimidine metabolism
Organism: an organism or community that the file does not name
20 reactions and 7 genes.
The model file names no subsystems; reactions are grouped by the subsystem or pathway that their identifiers have in BiGG, VMH, KEGG or MetaCyc, so a group may be only a fragment of its pathway.

1. DATP:cytidine 5'-phosphotransferase, EC 2.7.1.48
   Cytidine + DATP -> CMP + DADP + H+  (cytosol)
   Genes: k141_21_12
   KEGG R01548; MetaNetX MNXR97172

2. DATP:uridine 5'-phosphotransferase, EC 2.7.1.48
   DATP + Uridine -> DADP + H+ + UMP  (cytosol)
   Genes: k141_21_12
   KEGG R01549; MetaNetX MNXR97177

3. DCMP deaminase, EC 3.5.4.12
   DCMP + H2O + H+ -> DUMP + Ammonium  (cytosol)
   Genes: k141_17_24 or k141_98_77
   Rhea 22924, 22925; KEGG R01663; MetaNetX MNXR97185

4. DGTP:cytidine 5'-phosphotransferase, EC 2.7.1.48
   Cytidine + DGTP -> CMP + DGDP + H+  (cytosol)
   Genes: k141_21_12
   KEGG R02091; MetaNetX MNXR97326

5. DGTP:uridine 5'-phosphotransferase, EC 2.7.1.48
   DGTP + Uridine -> DGDP + H+ + UMP  (cytosol)
   Genes: k141_21_12
   KEGG R01880; MetaNetX MNXR97351

6. Dihydropyrimidinase, EC 3.5.2.2
   5,6-dihydrouracil + H2O -> N-Carbamoyl-beta-alanine + H+  (cytosol)
   Rhea 16121, 16122; KEGG R02269; MetaNetX MNXR97432

7. Beta-ureidopropionase, EC 3.5.1.6
   N-Carbamoyl-beta-alanine + H2O + 2 H+ -> Beta-Alanine + CO2 + Ammonium  (cytosol)
   Genes: k141_116_142
   Rhea 11184, 11185; KEGG R00905; MetaNetX MNXR96347

8. DTTP:cytidine 5'-phosphotransferase, EC 2.7.1.48
   Cytidine + DTTP -> CMP + DTDP + H+  (cytosol)
   Genes: k141_21_12
   KEGG R02096; MetaNetX MNXR97808

9. DTTP:uridine 5'-phosphotransferase, EC 2.7.1.48
   DTTP + Uridine -> DTDP + H+ + UMP  (cytosol)
   Genes: k141_21_12
   KEGG R02097; MetaNetX MNXR97811

10. RNTR3_2
   CTP + Reduced FMN -> DCTP + FMN C17H19N4O9P + H2O  (cytosol)
   Genes: k141_107_39

11. DCTP:cytidine 5'-phosphotransferase, EC 2.7.1.48
   Cytidine + DCTP -> CMP + DCDP + H+  (cytosol)
   Genes: k141_21_12
   KEGG R02371; MetaNetX MNXR97200

12. DCTP:uridine 5'-phosphotransferase, EC 2.7.1.48
   DCTP + Uridine -> DCDP + H+ + UMP  (cytosol)
   Genes: k141_21_12
   KEGG R02327; MetaNetX MNXR97206

13. RNTR4_2
   Reduced FMN + UTP -> DUTP + FMN C17H19N4O9P + H2O  (cytosol)
   Genes: k141_107_39

14. DUTP:cytidine 5'-phosphotransferase, EC 2.7.1.48
   Cytidine + DUTP <-> CMP + DUDP + H+  (cytosol)
   Genes: k141_21_12
   KEGG R02372; MetaNetX MNXR97821

15. DUTP:uridine 5'-phosphotransferase, EC 2.7.1.48
   DUTP + Uridine -> DUDP + H+ + UMP  (cytosol)
   Genes: k141_21_12
   KEGG R02332; MetaNetX MNXR97823

16. UTP:cytidine 5'-phosphotransferase, EC 2.7.1.48
   Cytidine + UTP -> CMP + H+ + UDP  (cytosol)
   Genes: k141_21_12
   KEGG R00516; MetaNetX MNXR105173

17. UTP:uridine 5'-phosphotransferase, EC 2.7.1.48
   Uridine + UTP -> H+ + UDP + UMP  (cytosol)
   Genes: k141_21_12
   KEGG R00967; MetaNetX MNXR105177

18. ITP:cytidine 5'-phosphotransferase, EC 2.7.1.48
   Cytidine + ITP -> CMP + H+ + IDP  (cytosol)
   Genes: k141_21_12 or k141_82_80
   KEGG R00962; MetaNetX MNXR100885

19. Pyruvate kinase(5), EC 2.7.1.40
   H+ + IDP + Phosphoenolpyruvate -> ITP + Pyruvate  (cytosol)
   Genes: k141_83_83
   KEGG R00724; MetaNetX MNXR103374

20. Uridine kinase (ITP:Uridine), EC 2.7.1.48
   ITP + Uridine -> H+ + IDP + UMP  (cytosol)
   Genes: k141_21_12 or k141_82_80
   KEGG R00970; MetaNetX MNXR105164